Pathway: Fatty acid metabolism - Wolbachia endosymbiont of Drosophila yakuba
KEGG pathway wey01212
Organism: Wolbachia endosymbiont of Drosophila yakuba (Prokaryotes > Bacteria > Alphaproteobacteria > Wolbachia)
Derived from the reference map by orthology, which does not show that the pathway is active here.
Class: Pathway map

Fatty acid biosynthesis, elongation (module M00083, complete in this genome)
Step 1: Acetyl-[acyl-carrier protein] + Malonyl-[acyl-carrier protein] => Acetoacetyl-[acp]. Acetyl-[acyl-carrier protein] + Malonyl-[acyl-carrier protein] <=> Acetoacetyl-[acp] + CO2 + Acyl-carrier protein (R04355, EC 2.3.1.179). Catalysed by 3-oxoacyl-[acyl-carrier-protein] synthase II: fabF (wYak_08590).
Step 2: Acetoacetyl-[acp] => (3R)-3-Hydroxybutanoyl-[acyl-carrier protein]. (3R)-3-Hydroxybutanoyl-[acyl-carrier protein] + NADP+ <=> Acetoacetyl-[acp] + NADPH + H+ (R04533, EC 1.1.1.100). Catalysed by 3-oxoacyl-[acyl-carrier protein] reductase: fabG (wYak_03970).
Step 3: (3R)-3-Hydroxybutanoyl-[acyl-carrier protein] => But-2-enoyl-[acyl-carrier protein]. (3R)-3-Hydroxybutanoyl-[acyl-carrier protein] <=> But-2-enoyl-[acyl-carrier protein] + H2O (R04428, EC 4.2.1.59). Catalysed by 3-hydroxyacyl-[acyl-carrier-protein] dehydratase: fabZ (wYak_07740).
Step 4: But-2-enoyl-[acyl-carrier protein] => Butyryl-[acp]. Butyryl-[acp] + NAD+ <=> But-2-enoyl-[acyl-carrier protein] + NADH + H+ (R04429, EC 1.3.1.9). Catalysed by enoyl-[acyl-carrier protein] reductase I: fabI (wYak_03790); enoyl-[acyl-carrier protein] reductase II: fabK (wYak_08450). Alternatively: Butyryl-[acp] + NADP+ <=> But-2-enoyl-[acyl-carrier protein] + NADPH + H+ (R04430, EC 1.3.1.10). Catalysed by enoyl-[acyl-carrier protein] reductase I: fabI.
Step 5: Butyryl-[acp] + Malonyl-[acyl-carrier protein] => 3-Oxohexanoyl-[acp]. Butyryl-[acp] + Malonyl-[acyl-carrier protein] <=> 3-Oxohexanoyl-[acp] + CO2 + Acyl-carrier protein (R04952, EC 2.3.1.179). Catalysed by 3-oxoacyl-[acyl-carrier-protein] synthase II: fabF.
Step 6: 3-Oxohexanoyl-[acp] => (3R)-3-Hydroxyhexanoyl-[acyl-carrier protein]. (3R)-3-Hydroxyhexanoyl-[acyl-carrier protein] + NADP+ <=> 3-Oxohexanoyl-[acp] + NADPH + H+ (R04953, EC 1.1.1.100). Catalysed by 3-oxoacyl-[acyl-carrier protein] reductase: fabG.
Step 7: (3R)-3-Hydroxyhexanoyl-[acyl-carrier protein] => trans-Hex-2-enoyl-[acp]. (3R)-3-Hydroxyhexanoyl-[acyl-carrier protein] <=> trans-Hex-2-enoyl-[acp] + H2O (R04954, EC 4.2.1.59). Catalysed by 3-hydroxyacyl-[acyl-carrier-protein] dehydratase: fabZ.
Step 8: trans-Hex-2-enoyl-[acp] => Hexanoyl-[acp]. Hexanoyl-[acp] + NAD+ <=> trans-Hex-2-enoyl-[acp] + NADH + H+ (R04955, EC 1.3.1.9). Catalysed by enoyl-[acyl-carrier protein] reductase I: fabI; enoyl-[acyl-carrier protein] reductase II: fabK. Alternatively: Hexanoyl-[acp] + NADP+ <=> trans-Hex-2-enoyl-[acp] + NADPH + H+ (R04956, EC 1.3.1.10). Catalysed by enoyl-[acyl-carrier protein] reductase I: fabI.
Step 9: Hexanoyl-[acp] + Malonyl-[acyl-carrier protein] => 3-Oxooctanoyl-[acp]. Hexanoyl-[acp] + Malonyl-[acyl-carrier protein] <=> 3-Oxooctanoyl-[acp] + CO2 + Acyl-carrier protein (R04957, EC 2.3.1.179). Catalysed by 3-oxoacyl-[acyl-carrier-protein] synthase II: fabF.
Step 10: 3-Oxooctanoyl-[acp] => (3R)-3-Hydroxyoctanoyl-[acyl-carrier protein]. (3R)-3-Hydroxyoctanoyl-[acyl-carrier protein] + NADP+ <=> 3-Oxooctanoyl-[acp] + NADPH + H+ (R04536, EC 1.1.1.100). Catalysed by 3-oxoacyl-[acyl-carrier protein] reductase: fabG.
Step 11: (3R)-3-Hydroxyoctanoyl-[acyl-carrier protein] => trans-Oct-2-enoyl-[acp]. (3R)-3-Hydroxyoctanoyl-[acyl-carrier protein] <=> trans-Oct-2-enoyl-[acp] + H2O (R04537, EC 4.2.1.59). Catalysed by 3-hydroxyacyl-[acyl-carrier-protein] dehydratase: fabZ.
Step 12: trans-Oct-2-enoyl-[acp] => Octanoyl-[acp]. Octanoyl-[acp] + NAD+ <=> trans-Oct-2-enoyl-[acp] + NADH + H+ (R04958, EC 1.3.1.9). Catalysed by enoyl-[acyl-carrier protein] reductase I: fabI; enoyl-[acyl-carrier protein] reductase II: fabK. Alternatively: Octanoyl-[acp] + NADP+ <=> trans-Oct-2-enoyl-[acp] + NADPH + H+ (R04959, EC 1.3.1.10). Catalysed by enoyl-[acyl-carrier protein] reductase I: fabI.
Step 13: Octanoyl-[acp] + Malonyl-[acyl-carrier protein] => 3-Oxodecanoyl-[acp]. Octanoyl-[acp] + Malonyl-[acyl-carrier protein] <=> 3-Oxodecanoyl-[acp] + CO2 + Acyl-carrier protein (R04960, EC 2.3.1.179). Catalysed by 3-oxoacyl-[acyl-carrier-protein] synthase II: fabF.
Step 14: 3-Oxodecanoyl-[acp] => (3R)-3-Hydroxydecanoyl-[acyl-carrier protein]. (3R)-3-Hydroxydecanoyl-[acyl-carrier protein] + NADP+ <=> 3-Oxodecanoyl-[acp] + NADPH (R04534, EC 1.1.1.100). Catalysed by 3-oxoacyl-[acyl-carrier protein] reductase: fabG.
Step 15: (3R)-3-Hydroxydecanoyl-[acyl-carrier protein] => trans-Dec-2-enoyl-[acp]. (3R)-3-Hydroxydecanoyl-[acyl-carrier protein] <=> trans-Dec-2-enoyl-[acp] + H2O (R04535, EC 4.2.1.59). Catalysed by 3-hydroxyacyl-[acyl-carrier-protein] dehydratase: fabZ.
Step 16: trans-Dec-2-enoyl-[acp] => Decanoyl-[acp]. Decanoyl-[acp] + NAD+ <=> trans-Dec-2-enoyl-[acp] + NADH + H+ (R04961, EC 1.3.1.9). Catalysed by enoyl-[acyl-carrier protein] reductase I: fabI; enoyl-[acyl-carrier protein] reductase II: fabK. Alternatively: Decanoyl-[acp] + NADP+ <=> trans-Dec-2-enoyl-[acp] + NADPH + H+ (R04962, EC 1.3.1.10). Catalysed by enoyl-[acyl-carrier protein] reductase I: fabI.
Step 17: Decanoyl-[acp] + Malonyl-[acyl-carrier protein] => 3-Oxododecanoyl-[acp]. Decanoyl-[acp] + Malonyl-[acyl-carrier protein] <=> 3-Oxododecanoyl-[acp] + CO2 + Acyl-carrier protein (R04963, EC 2.3.1.179). Catalysed by 3-oxoacyl-[acyl-carrier-protein] synthase II: fabF.
Step 18: 3-Oxododecanoyl-[acp] => (3R)-3-Hydroxydodecanoyl-[acyl-carrier protein]. (3R)-3-Hydroxydodecanoyl-[acyl-carrier protein] + NADP+ <=> 3-Oxododecanoyl-[acp] + NADPH + H+ (R04964, EC 1.1.1.100). Catalysed by 3-oxoacyl-[acyl-carrier protein] reductase: fabG.
Step 19: (3R)-3-Hydroxydodecanoyl-[acyl-carrier protein] => trans-Dodec-2-enoyl-[acp]. (3R)-3-Hydroxydodecanoyl-[acyl-carrier protein] <=> trans-Dodec-2-enoyl-[acp] + H2O (R04965, EC 4.2.1.59). Catalysed by 3-hydroxyacyl-[acyl-carrier-protein] dehydratase: fabZ.
Step 20: trans-Dodec-2-enoyl-[acp] => Dodecanoyl-[acyl-carrier protein]. Dodecanoyl-[acyl-carrier protein] + NAD+ <=> trans-Dodec-2-enoyl-[acp] + NADH + H+ (R04724, EC 1.3.1.9). Catalysed by enoyl-[acyl-carrier protein] reductase I: fabI; enoyl-[acyl-carrier protein] reductase II: fabK. Alternatively: Dodecanoyl-[acyl-carrier protein] + NADP+ <=> trans-Dodec-2-enoyl-[acp] + NADPH + H+ (R04725, EC 1.3.1.10). Catalysed by enoyl-[acyl-carrier protein] reductase I: fabI.
Step 21: Dodecanoyl-[acyl-carrier protein] + Malonyl-[acyl-carrier protein] => 3-Oxotetradecanoyl-[acp]. Dodecanoyl-[acyl-carrier protein] + Malonyl-[acyl-carrier protein] <=> 3-Oxotetradecanoyl-[acp] + CO2 + Acyl-carrier protein (R04726, EC 2.3.1.179). Catalysed by 3-oxoacyl-[acyl-carrier-protein] synthase II: fabF.
Step 22: 3-Oxotetradecanoyl-[acp] => (3R)-3-Hydroxytetradecanoyl-[acyl-carrier protein]. (3R)-3-Hydroxytetradecanoyl-[acyl-carrier protein] + NADP+ <=> 3-Oxotetradecanoyl-[acp] + NADPH + H+ (R04566, EC 1.1.1.100). Catalysed by 3-oxoacyl-[acyl-carrier protein] reductase: fabG.
Step 23: (3R)-3-Hydroxytetradecanoyl-[acyl-carrier protein] => trans-Tetradec-2-enoyl-[acp]. (3R)-3-Hydroxytetradecanoyl-[acyl-carrier protein] <=> trans-Tetradec-2-enoyl-[acp] + H2O (R04568, EC 4.2.1.59). Catalysed by 3-hydroxyacyl-[acyl-carrier-protein] dehydratase: fabZ.
Step 24: trans-Tetradec-2-enoyl-[acp] => Tetradecanoyl-[acp]. Tetradecanoyl-[acp] + NAD+ <=> trans-Tetradec-2-enoyl-[acp] + NADH + H+ (R04966, EC 1.3.1.9). Catalysed by enoyl-[acyl-carrier protein] reductase I: fabI; enoyl-[acyl-carrier protein] reductase II: fabK. Alternatively: Tetradecanoyl-[acp] + NADP+ <=> trans-Tetradec-2-enoyl-[acp] + NADPH + H+ (R04967, EC 1.3.1.10). Catalysed by enoyl-[acyl-carrier protein] reductase I: fabI.
Step 25: Tetradecanoyl-[acp] + Malonyl-[acyl-carrier protein] => 3-Oxohexadecanoyl-[acp]. Tetradecanoyl-[acp] + Malonyl-[acyl-carrier protein] <=> 3-Oxohexadecanoyl-[acp] + CO2 + Acyl-carrier protein (R04968, EC 2.3.1.179). Catalysed by 3-oxoacyl-[acyl-carrier-protein] synthase II: fabF.
Step 26: 3-Oxohexadecanoyl-[acp] => (3R)-3-Hydroxypalmitoyl-[acyl-carrier protein]. (3R)-3-Hydroxypalmitoyl-[acyl-carrier protein] + NADP+ <=> 3-Oxohexadecanoyl-[acp] + NADPH + H+ (R04543, EC 1.1.1.100). Catalysed by 3-oxoacyl-[acyl-carrier protein] reductase: fabG.
Step 27: (3R)-3-Hydroxypalmitoyl-[acyl-carrier protein] => trans-Hexadec-2-enoyl-[acp]. (3R)-3-Hydroxypalmitoyl-[acyl-carrier protein] <=> trans-Hexadec-2-enoyl-[acp] + H2O (R04544, EC 4.2.1.59). Catalysed by 3-hydroxyacyl-[acyl-carrier-protein] dehydratase: fabZ.
Step 28: trans-Hexadec-2-enoyl-[acp] => Hexadecanoyl-[acp]. Hexadecanoyl-[acp] + NAD+ <=> trans-Hexadec-2-enoyl-[acp] + NADH + H+ (R04969, EC 1.3.1.9). Catalysed by enoyl-[acyl-carrier protein] reductase I: fabI; enoyl-[acyl-carrier protein] reductase II: fabK. Alternatively: Hexadecanoyl-[acp] + NADP+ <=> trans-Hexadec-2-enoyl-[acp] + NADPH + H+ (R04970, EC 1.3.1.10). Catalysed by enoyl-[acyl-carrier protein] reductase I: fabI.

Fatty acid biosynthesis, initiation (module M00082, partly present)
Step 1: Acetyl-CoA => Malonyl-CoA. Reaction R00742. No gene is listed for this step.
Step 2: Malonyl-CoA => Malonyl-[acyl-carrier protein]. Malonyl-CoA + Acyl-carrier protein <=> CoA + Malonyl-[acyl-carrier protein] (R01626, EC 2.3.1.39). Catalysed by [acyl-carrier-protein] S-malonyltransferase: fabD (wYak_05930).
Step 3: From the substrate of step 1: Acetyl-CoA => Acetyl-[acyl-carrier protein]. Reaction R01624. No gene is listed for this step.
Step 4: Acetyl-[acyl-carrier protein] + Malonyl-[acyl-carrier protein] => Acetoacetyl-[acp]. Reaction R04355 (fabF), as in step 1 of module M00083.
* Alternative to steps 3-4: Acetyl-CoA + Malonyl-[acyl-carrier protein] => Acetoacetyl-[acp]. Acetyl-CoA + Malonyl-[acyl-carrier protein] <=> Acetoacetyl-[acp] + CoA + CO2 (R10707, EC 2.3.1.180). Catalysed by 3-oxoacyl-[acyl-carrier-protein] synthase III: fabH (wYak_06900).

Further reactions
* Hexadecanoyl-[acp] => 3-Oxostearoyl-[acp]. Hexadecanoyl-[acp] + Malonyl-[acyl-carrier protein] <=> 3-Oxostearoyl-[acp] + Acyl-carrier protein + CO2 (R07762, EC 2.3.1.179). Catalysed by 3-oxoacyl-[acyl-carrier-protein] synthase II: fabF.
* 3-Oxostearoyl-[acp] => (3R)-3-Hydroxyoctadecanoyl-[acyl-carrier protein]. 3-Oxostearoyl-[acp] + NADPH + H+ <=> (3R)-3-Hydroxyoctadecanoyl-[acyl-carrier protein] + NADP+ (R07763, EC 1.1.1.100). Catalysed by 3-oxoacyl-[acyl-carrier protein] reductase: fabG.
* (3R)-3-Hydroxyoctadecanoyl-[acyl-carrier protein] => (2E)-Octadecenoyl-[acp]. (3R)-3-Hydroxyoctadecanoyl-[acyl-carrier protein] <=> (2E)-Octadecenoyl-[acp] + H2O (R07764, EC 2.3.1.-, 4.2.1.-). Catalysed by 3-hydroxyacyl-[acyl-carrier-protein] dehydratase: fabZ.
* (2E)-Octadecenoyl-[acp] => Octadecanoyl-[acyl-carrier protein]. (2E)-Octadecenoyl-[acp] + NADH + H+ <=> Octadecanoyl-[acyl-carrier protein] + NAD+ (R07765, EC 1.3.1.9). Catalysed by enoyl-[acyl-carrier protein] reductase I: fabI; enoyl-[acyl-carrier protein] reductase II: fabK.

Modules complete in this genome
* Fatty acid biosynthesis, elongation (M00083)
